# Cardiolipin Biosynthesis CL(20:4(5Z,8Z,11Z,14Z)/20:5(5Z,8Z,11Z,14Z,17Z)/22:6(4Z,7Z,10Z,13Z,16Z,19Z)/20:2(11Z,14Z)) (SMP0252064)

Organism: Homo sapiens
Category: Metabolite Pathway / Metabolic

## Summary
Cardiolipin (CL) is an important component of the inner mitochondrial membrane where it constitutes about 20% of the total lipid composition. It is essential for the optimal function of numerous enzymes that are involved in mitochondrial energy metabolism (Wikipedia). Cardiolipin biosynthesis occurs mainly in the mitochondria, but there also exists an alternative synthesis route for CDP-diacylglycerol that takes place in the endoplasmic reticulum. This second route may supplement this pathway. All membrane-localized enzymes are coloured dark green in the image. First, dihydroxyacetone phosphate (or glycerone phosphate) from glycolysis is used by the cytosolic enzyme glycerol-3-phosphate dehydrogenase [NAD(+)] to synthesize sn-glycerol 3-phosphate. Second, the mitochondrial outer membrane enzyme glycerol-3-phosphate acyltransferase esterifies an acyl-group to the sn-1 position of sn-glycerol 3-phosphate to form 1-acyl-sn-glycerol 3-phosphate (lysophosphatidic acid or LPA). Third, the enzyme 1-acyl-sn-glycerol-3-phosphate acyltransferase converts LPA into phosphatidic acid (PA or 1,2-diacyl-sn-glycerol 3-phosphate) by esterifying an acyl-group to the sn-2 position of the glycerol backbone. PA is then transferred to the inner mitochondrial membrane to continue cardiolipin synthesis. Fourth, magnesium-dependent phosphatidate cytidylyltransferase catalyzes the conversion of PA into CDP-diacylglycerol. Fifth, CDP-diacylglycerol--glycerol-3-phosphate 3-phosphatidyltransferase synthesizes phosphatidylglycerophosphate (PGP). Sixth, phosphatidylglycerophosphatase and protein-tyrosine phosphatase dephosphorylates PGP to form phosphatidylglycerol (PG). Last, cardiolipin synthase catalyzes the synthesis of cardiolipin by transferring a phosphatidyl group from a second CDP-diacylglycerol to PG. It requires a divalent metal cation cofactor.

## Reactions among these elements
1. Dihydroxyacetone phosphate + NADH => Glycerol 3-phosphate + NAD; enzyme: Glycerol-3-phosphate dehydrogenase [NAD(+)], cytoplasmic (GPD1)
2. CDP-DG(20:4(5Z,8Z,11Z,14Z)/20:5(5Z,8Z,11Z,14Z,17Z)) + Glycerol 3-phosphate => PGP(20:4(5Z,8Z,11Z,14Z)/20:5(5Z,8Z,11Z,14Z,17Z)) + Cytidine monophosphate; enzyme: CDP-diacylglycerol--glycerol-3-phosphate 3-phosphatidyltransferase, mitochondrial
3. Arachidonyl-CoA + Glycerol 3-phosphate => Coenzyme A + LysoPA(20:4(5Z,8Z,11Z,14Z)/0:0); enzyme: Glycerol-3-phosphate acyltransferase (GPAM)
4. LysoPA(20:4(5Z,8Z,11Z,14Z)/0:0) + Eicosapentaenoyl-CoA => Coenzyme A + PA(20:4(5Z,8Z,11Z,14Z)/20:5(5Z,8Z,11Z,14Z,17Z)); enzyme: 1-Acyl-sn-glycerol-3-phosphate acyltransferase epsilon

## Proteins
Glycerol-3-phosphate dehydrogenase [NAD(+)], cytoplasmic (GPD1, P21695); 1-Acyl-sn-glycerol-3-phosphate acyltransferase epsilon (AGPAT5, Q9NUQ2); Phosphatidate cytidylyltransferase 2 (CDS2, O95674); CDP-diacylglycerol--glycerol-3-phosphate 3-phosphatidyltransferase, mitochondrial (PGS1, Q32NB8); Phosphatidylglycerophosphatase and protein-tyrosine phosphatase 1 (PTPMT1, Q8WUK0); Cardiolipin synthase (CRLS1, Q9UJA2); Glycerol-3-phosphate acyltransferase

## Genes in the diagram
GPAM

## Metabolites
Arachidonyl-CoA; CDP-DG(20:4(5Z,8Z,11Z,14Z)/20:5(5Z,8Z,11Z,14Z,17Z)); CDP-DG(22:6(4Z,7Z,10Z,13Z,16Z,19Z)/20:2(11Z,14Z)); Coenzyme A; Cytidine monophosphate; Cytidine triphosphate; Dihydroxyacetone phosphate; Eicosapentaenoyl-CoA; Glycerol 3-phosphate; Hydrogen Ion; LysoPA(20:4(5Z,8Z,11Z,14Z)/0:0); NAD; NADH; PA(20:4(5Z,8Z,11Z,14Z)/20:5(5Z,8Z,11Z,14Z,17Z)); PG(16:0/16:0); PGP(20:4(5Z,8Z,11Z,14Z)/20:5(5Z,8Z,11Z,14Z,17Z)); Phosphate; Pyrophosphate; Water

## References
PMID 16678169, PMID 21173190, PMID 22409430, PMID 16460752, PMID 24549054, PMID 7772607, PMID 14702039, PMID 17974005